A KEGG organism pathway
Organism: Aeromonas salmonicida O23A (Prokaryotes > Bacteria > other Gammaproteobacteria > Aeromonas)
Derived from the reference map by orthology, which does not show that the pathway is active here.

## Genes
O23A_p3374: Protein translocase subunit SecY [K03076]
O23A_p3983: Protein translocase subunit SecE [K03073]
O23A_p0181: Protein-export membrane protein SecG [K03075]
O23A_p1006: Protein translocase subunit SecD [K03072]
O23A_p1820: Protein translocase subunit SecD [K03072]
O23A_p1007: Protein translocase subunit SecF [K03074]
O23A_p1819: Protein translocase subunit SecF [K03074]
O23A_p1821: Preprotein translocase subunit YajC [K03210]
O23A_p3638: Inner membrane protein translocase component YidC [K03217]
O23A_p3228: Protein translocase subunit SecA [K03070; EC 7.4.2.8]
O23A_p3408: Protein-export protein SecB [K03071]
O23A_p2976: Signal recognition particle protein Ffh [K03106; EC 3.6.5.4]
O23A_p4033: Signal recognition particle receptor FtsY [K03110]
O23A_p2949: Arsenical pump-driving ATPase [K01551; EC 7.3.2.7, 7.3.-.-]
O23A_p3074: Arsenical pump-driving ATPase [K01551; EC 7.3.2.7, 7.3.-.-]
O23A_p3693: Twin-arginine translocation protein TatA [K03116]
O23A_p4021: Twin-arginine translocation protein TatA [K03116]
O23A_p3694: Twin-arginine translocation protein TatB [K03117]
O23A_p3695: Twin-arginine translocation protein TatC [K03118]
O23A_p4464: Signal peptidase I [K03100; EC 3.4.21.89]
O23A_p2918: Lipoprotein signal peptidase [K03101; EC 3.4.23.36]

This pathway is Protein export - Aeromonas salmonicida O23A.
KEGG pathway aeo03060
Class: Genetic Information Processing > Folding, sorting and degradation
